A KEGG organism pathway
Organism: Arabidopsis thaliana (thale cress) (Eukaryotes > Plants > Eudicots > Mustard family) (part 6 of 15)

Reaction sequence 58
Step 1: Octanoyl-[acp] <=> [Lipoyl-carrier protein E2]-N6-octanoyl-L-lysine. Octanoyl-[acp] + Lipoyl-carrier protein E2 <=> [Lipoyl-carrier protein E2]-N6-octanoyl-L-lysine + Acyl-carrier protein (R12427, EC 2.3.1.181). Catalysed by lipoyl(octanoyl) transferase: AT1G47578, AT4G31050.
Step 2: [Lipoyl-carrier protein E2]-N6-octanoyl-L-lysine <=> Enzyme N6-(dihydrolipoyl)lysine. [Lipoyl-carrier protein E2]-N6-octanoyl-L-lysine + [Fe-S] cluster scaffold protein carrying a [4Fe-4S]2+ cluster + 2 S-Adenosyl-L-methionine + 2 Reduced [2Fe-2S] ferredoxin + 8 H+ <=> Enzyme N6-(dihydrolipoyl)lysine + [Fe-S] cluster scaffold protein + 2 Hydrogen sulfide + 4 Fe2+ + 2 L-Methionine + 2 5'-Deoxyadenosine + 2 Oxidized [2Fe-2S] ferredoxin (R12423, EC 2.8.1.8). Catalysed by lipoyl synthase: LIP1 (AT2G20860), AT5G08415.
Step 3: From the substrate of step 1: Octanoyl-[acp] <=> [Glycine cleavage system H]-N6-octanoyl-L-lysine. Octanoyl-[acp] + Glycine cleavage system H <=> [Glycine cleavage system H]-N6-octanoyl-L-lysine + Acyl-carrier protein (R12428, EC 2.3.1.181). Catalysed by lipoyl(octanoyl) transferase: AT1G47578, AT4G31050; lipoyl(octanoyl) transferase 2: LIP2 (AT1G04640).
Step 4: [Glycine cleavage system H]-N6-octanoyl-L-lysine <=> Dihydrolipoylprotein. [Glycine cleavage system H]-N6-octanoyl-L-lysine + [Fe-S] cluster scaffold protein carrying a [4Fe-4S]2+ cluster + 2 S-Adenosyl-L-methionine + 2 Reduced [2Fe-2S] ferredoxin + 8 H+ <=> Dihydrolipoylprotein + [Fe-S] cluster scaffold protein + 2 Hydrogen sulfide + 4 Fe2+ + 2 L-Methionine + 2 5'-Deoxyadenosine + 2 Oxidized [2Fe-2S] ferredoxin (R12424, EC 2.8.1.8). Catalysed by lipoyl synthase: LIP1, AT5G08415.

Reaction sequence 59
Step 1: D-Fructose 6-phosphate <=> D-Glucosamine 6-phosphate. L-Glutamine + D-Fructose 6-phosphate <=> L-Glutamate + D-Glucosamine 6-phosphate (R00768, EC 2.6.1.16). Catalysed by glutamine---fructose-6-phosphate transaminase (isomerizing): GFAT (AT3G24090).
Step 2: D-Glucosamine 6-phosphate <=> N-Acetyl-D-glucosamine 6-phosphate. Acetyl-CoA + D-Glucosamine 6-phosphate <=> CoA + N-Acetyl-D-glucosamine 6-phosphate (R02058, EC 2.3.1.4). Catalysed by glucosamine-phosphate N-acetyltransferase: GNA1 (AT5G15770).
Step 3: N-Acetyl-D-glucosamine 6-phosphate <=> N-Acetyl-alpha-D-glucosamine 1-phosphate (R08193, EC 5.4.2.3). Catalysed by phosphoacetylglucosamine mutase: DRT101 (AT5G18070).
Step 4: N-Acetyl-alpha-D-glucosamine 1-phosphate <=> UDP-N-acetyl-alpha-D-glucosamine. UTP + N-Acetyl-alpha-D-glucosamine 1-phosphate <=> Diphosphate + UDP-N-acetyl-alpha-D-glucosamine (R00416, EC 2.7.7.23). Catalysed by UDP-N-acetylglucosamine/UDP-N-acetylgalactosamine diphosphorylase: GlcNAc1pUT1 (AT1G31070), GlcNAc1pUT2 (AT2G35020).

Reaction sequence 60
Step 1: Chorismate <=> Prephenate (R01715, EC 5.4.99.5). Catalysed by chorismate mutase: CM3 (AT1G69370), CM1 (AT3G29200), CM2 (AT5G10870).
Step 2: Prephenate <=> L-Arogenate. Oxaloacetate + L-Arogenate <=> L-Aspartate + Prephenate (R01731, EC 2.6.1.78). Catalysed by bifunctional aspartate aminotransferase and glutamate/aspartate-prephenate aminotransferase: AAT. Alternatively: L-Arogenate + 2-Oxoglutarate <=> Prephenate + L-Glutamate (R07276, EC 2.6.1.79). Catalysed by bifunctional aspartate aminotransferase and glutamate/aspartate-prephenate aminotransferase: AAT.
Step 3: L-Arogenate <=> L-Phenylalanine. L-Arogenate <=> L-Phenylalanine + H2O + CO2 (R00691, EC 4.2.1.51, 4.2.1.91). Catalysed by arogenate/prephenate dehydratase: ADT6 (AT1G08250), ADT1 (AT1G11790), PD1 (AT2G27820), ADT2 (AT3G07630), ADT4 (AT3G44720), ADT5 (AT5G22630).

Reaction sequence 61
Step 1: L-Ornithine <=> L-Glutamate 5-semialdehyde. L-Ornithine + 2-Oxoglutarate <=> L-Glutamate 5-semialdehyde + L-Glutamate (R00667, EC 2.6.1.13). Catalysed by ornithine--oxo-acid transaminase: DELTA-OAT (AT5G46180).
Step 2: L-Glutamate 5-semialdehyde <=> (S)-1-Pyrroline-5-carboxylate. L-Glutamate 5-semialdehyde <=> (S)-1-Pyrroline-5-carboxylate + H2O (R03314). Non-enzymatic.
Step 3: (S)-1-Pyrroline-5-carboxylate <=> L-Proline. L-Proline + NAD+ <=> (S)-1-Pyrroline-5-carboxylate + NADH + H+ (R01248, EC 1.5.1.2). Catalysed by pyrroline-5-carboxylate reductase: P5CR (AT5G14800). Alternatively: L-Proline + NADP+ <=> (S)-1-Pyrroline-5-carboxylate + NADPH + H+ (R01251, EC 1.5.1.2). Catalysed by pyrroline-5-carboxylate reductase: P5CR.
Step 4: L-Proline <=> (S)-1-Pyrroline-5-carboxylate. L-Proline + Quinone <=> (S)-1-Pyrroline-5-carboxylate + Hydroquinone (R01253, EC 1.5.5.2). Catalysed by proline dehydrogenase: ERD5 (AT3G30775), AT5G38710.

Reaction sequence 62
Step 1: 5-(2-Hydroxyethyl)-4-methylthiazole <=> 4-Methyl-5-(2-phosphooxyethyl)thiazole. ATP + 5-(2-Hydroxyethyl)-4-methylthiazole <=> ADP + 4-Methyl-5-(2-phosphooxyethyl)thiazole (R04448, EC 2.7.1.50). Catalysed by hydroxyethylthiazole kinase: AT3G24030.
Step 2: New starting compound: 4-Amino-5-hydroxymethyl-2-methylpyrimidine <=> 4-Amino-2-methyl-5-(phosphooxymethyl)pyrimidine. ATP + 4-Amino-5-hydroxymethyl-2-methylpyrimidine <=> ADP + 4-Amino-2-methyl-5-(phosphooxymethyl)pyrimidine (R03471, EC 2.7.1.49). Catalysed by hydroxymethylpyrimidine kinase / phosphomethylpyrimidine kinase / thiamine-phosphate diphosphorylase: TH1.
Step 3: 4-Amino-2-methyl-5-(phosphooxymethyl)pyrimidine <=> 4-Amino-5-hydroxymethyl-2-methylpyrimidine diphosphate. Reaction R04509 (TH1), as in step 4 of reaction sequence 38.
Step 4: 4-Amino-5-hydroxymethyl-2-methylpyrimidine diphosphate + 4-Methyl-5-(2-phosphooxyethyl)thiazole <=> Thiamin monophosphate. 4-Amino-5-hydroxymethyl-2-methylpyrimidine diphosphate + 4-Methyl-5-(2-phosphooxyethyl)thiazole <=> Diphosphate + Thiamin monophosphate (R03223, EC 2.5.1.3). Catalysed by hydroxymethylpyrimidine kinase / phosphomethylpyrimidine kinase / thiamine-phosphate diphosphorylase: TH1.

Reaction sequence 63
Step 1: Lycopene <=> delta-Carotene (R06963, EC 5.5.1.18). Catalysed by lycopene epsilon-cyclase: LUT2 (AT5G57030).
Step 2: delta-Carotene <=> alpha-Carotene (R06962, EC 5.5.1.19). Catalysed by lycopene beta-cyclase: LYC (AT3G10230).
Step 3: alpha-Carotene <=> Zeinoxanthin. alpha-Carotene + 2 Reduced ferredoxin + H+ + Oxygen <=> Zeinoxanthin + 2 Oxidized ferredoxin + H2O (R07530, EC 1.14.15.24, 1.14.-.-). Catalysed by beta-carotene 3-hydroxylase: BETA-OHASE_1 (AT4G25700), BETA-OHASE_2 (AT5G52570); beta-ring hydroxylase: CYP97A3 (AT1G31800).
Step 4: Zeinoxanthin <=> Lutein. Zeinoxanthin + [Reduced NADPH---hemoprotein reductase] + Oxygen <=> Lutein + [Oxidized NADPH---hemoprotein reductase] + H2O (R07531, EC 1.14.14.158). Catalysed by carotenoid epsilon hydroxylase: LUT1 (AT3G53130).

Reaction sequence 64
Step 1: Violaxanthin <=> Antheraxanthin. Violaxanthin + Ascorbate <=> Antheraxanthin + Dehydroascorbate + H2O (R07178, EC 1.23.5.1). Catalysed by violaxanthin de-epoxidase: NPQ1 (AT1G08550).
Step 2: Antheraxanthin <=> Zeaxanthin. Antheraxanthin + Ascorbate <=> Zeaxanthin + Dehydroascorbate + H2O (R07179, EC 1.23.5.1). Catalysed by violaxanthin de-epoxidase: NPQ1.
Step 3: Zeaxanthin <=> Antheraxanthin. Zeaxanthin + 2 Reduced ferredoxin + 2 H+ + Oxygen <=> Antheraxanthin + 2 Oxidized ferredoxin + H2O (R06946, EC 1.14.15.21). Catalysed by zeaxanthin epoxidase: ABA1 (AT5G67030).
Step 4: Antheraxanthin <=> Violaxanthin. Antheraxanthin + 2 Reduced ferredoxin + 2 H+ + Oxygen <=> Violaxanthin + 2 Oxidized ferredoxin + H2O (R06947, EC 1.14.15.21). Catalysed by zeaxanthin epoxidase: ABA1.

Reaction sequence 65
Step 1: Lycopene <=> gamma-Carotene (R05341, EC 5.5.1.19). Catalysed by lycopene beta-cyclase: LYC.
Step 2: gamma-Carotene <=> beta-Carotene (R03824, EC 5.5.1.19). Catalysed by lycopene beta-cyclase: LYC.
Step 3: beta-Carotene => beta-Cryptoxanthin. beta-Carotene + 2 Reduced ferredoxin + H+ + Oxygen <=> beta-Cryptoxanthin + 2 Oxidized ferredoxin + H2O (R07558, EC 1.14.15.24, 1.14.-.-). Catalysed by beta-carotene 3-hydroxylase: BETA-OHASE_1, BETA-OHASE_2; beta-ring hydroxylase: CYP97A3.
Step 4: beta-Cryptoxanthin => Zeaxanthin. beta-Cryptoxanthin + 2 Reduced ferredoxin + H+ + Oxygen <=> Zeaxanthin + 2 Oxidized ferredoxin + H2O (R07559, EC 1.14.15.24, 1.14.-.-). Catalysed by beta-carotene 3-hydroxylase: BETA-OHASE_1, BETA-OHASE_2; beta-ring hydroxylase: CYP97A3.

Reaction sequence 66
Step 1: 3-Phospho-D-glycerate <=> 3-Phosphonooxypyruvate. 3-Phospho-D-glycerate + NAD+ <=> 3-Phosphonooxypyruvate + NADH + H+ (R01513, EC 1.1.1.95). Catalysed by D-3-phosphoglycerate dehydrogenase / 2-oxoglutarate reductase: PGDH (AT1G17745), AT3G19480, EDA9 (AT4G34200).
Step 2: 3-Phosphonooxypyruvate <=> O-Phospho-L-serine. O-Phospho-L-serine + 2-Oxoglutarate <=> 3-Phosphonooxypyruvate + L-Glutamate (R04173, EC 2.6.1.52). Catalysed by phosphoserine aminotransferase: AT2G17630, PSAT (AT4G35630).
Step 3: O-Phospho-L-serine <=> L-Serine. O-Phospho-L-serine + H2O <=> L-Serine + Orthophosphate (R00582, EC 3.1.3.3). Catalysed by phosphoserine phosphatase: PSP (AT1G18640).

Reaction sequence 67
Step 1: L-Glutamate <=> 4-Aminobutanoate. L-Glutamate <=> 4-Aminobutanoate + CO2 (R00261, EC 4.1.1.15). Catalysed by glutamate decarboxylase: GAD2 (AT1G65960), GAD3 (AT2G02000), GAD4 (AT2G02010), GAD5 (AT3G17760), GAD (AT5G17330).
Step 2: 4-Aminobutanoate <=> Succinate semialdehyde. 4-Aminobutanoate + Pyruvate <=> Succinate semialdehyde + L-Alanine (R10178, EC 2.6.1.96). Catalysed by 4-aminobutyrate---pyruvate transaminase: POP2 (AT3G22200).
Step 3: Succinate semialdehyde <=> Succinate. Succinate semialdehyde + NAD+ + H2O <=> Succinate + NADH + H+ (R00713, EC 1.2.1.24). Catalysed by succinate-semialdehyde dehydrogenase, mitochondrial: ALDH5F1 (AT1G79440).

Reaction sequence 68
Step 1: L-Methionine <=> S-Adenosyl-L-methionine. Reaction R00177 (SAM1, MAT3, MTO3, SAM-2), as in step 1 of reaction sequence 18.
Step 2: S-Adenosyl-L-methionine <=> 1-Aminocyclopropane-1-carboxylate. S-Adenosyl-L-methionine <=> 1-Aminocyclopropane-1-carboxylate + 5'-Methylthioadenosine (R00179, EC 4.4.1.14). Catalysed by 1-aminocyclopropane-1-carboxylate synthase: ACS4 (AT2G22810), ACS9 (AT3G49700), ACS11 (AT4G08040), ACS7 (AT4G26200), ACS8 (AT4G37770), ACS5 (AT5G65800); 1-aminocyclopropane-1-carboxylate synthase 1/2/6: ACS2 (AT1G01480), ACS1 (AT3G61510), ACS6 (AT4G11280).
Step 3: 1-Aminocyclopropane-1-carboxylate <=> Ethylene. 1-Aminocyclopropane-1-carboxylate + Ascorbate + Oxygen <=> Ethylene + Cyanide ion + Dehydroascorbate + CO2 + 2 H2O (R07214, EC 1.14.17.4). Catalysed by aminocyclopropanecarboxylate oxidase: EFE (AT1G05010), AT1G12010, ACO2 (AT1G62380), AT1G77330, ACO1 (AT2G19590).

Reaction sequence 69
Step 1: Dimethylallyl diphosphate + Isopentenyl diphosphate <=> Geranyl diphosphate. Dimethylallyl diphosphate + Isopentenyl diphosphate <=> Diphosphate + Geranyl diphosphate (R01658, EC 2.5.1.1). Catalysed by farnesyl diphosphate synthase: FPS2 (AT4G17190), FPS1 (AT5G47770); geranylgeranyl diphosphate synthase, type II: GGPS6 (AT1G49530), AT2G18620, GGPS4 (AT2G18640), GGPS2 (AT2G23800), AT3G14510, AT3G14530, GGPS3 (AT3G14550), AT3G20160, AT3G29430, AT3G32040, GGPS1 (AT4G36810), GGR (AT4G38460); geranyl diphosphate synthase: GPS1 (AT2G34630).
Step 2: Geranyl diphosphate + Isopentenyl diphosphate <=> trans,trans-Farnesyl diphosphate. Geranyl diphosphate + Isopentenyl diphosphate <=> Diphosphate + trans,trans-Farnesyl diphosphate (R02003, EC 2.5.1.10). Catalysed by farnesyl diphosphate synthase: FPS2, FPS1; geranylgeranyl diphosphate synthase, type II: GGPS6, AT2G18620, GGPS4, GGPS2, AT3G14510, AT3G14530, GGPS3, AT3G20160, AT3G29430, AT3G32040, GGPS1, GGR.
Step 3: trans,trans-Farnesyl diphosphate + Isopentenyl diphosphate <=> Geranylgeranyl diphosphate. trans,trans-Farnesyl diphosphate + Isopentenyl diphosphate <=> Diphosphate + Geranylgeranyl diphosphate (R02061, EC 2.5.1.29). Catalysed by geranylgeranyl diphosphate synthase, type II: GGPS6, AT2G18620, GGPS4, GGPS2, AT3G14510, AT3G14530, GGPS3, AT3G20160, AT3G29430, AT3G32040, GGPS1, GGR.

Reaction sequence 70 (genes listed for only part of it)
Step 1: L-Tryptophan <=> Indole-3-acetaldehyde oxime. L-Tryptophan + 2 [Reduced NADPH---hemoprotein reductase] + 2 Oxygen <=> Indole-3-acetaldehyde oxime + 2 [Oxidized NADPH---hemoprotein reductase] + CO2 + 3 H2O (R08160, EC 1.14.14.156). Catalysed by tryptophan N-monooxygenase: CYP79B2 (AT4G39950); tryptophan N-monooxygenase: CYP79B3 (AT2G22330).
Step 2: Indole-3-acetaldehyde oxime => S-[(E)-N-Hydroxy(indol-3-yl)acetimidoyl]-L-glutathione. Reaction R11734. No gene is listed for this step.
Step 3: S-[(E)-N-Hydroxy(indol-3-yl)acetimidoyl]-L-glutathione => (E)-1-(L-Cysteinylglycine-S-yl)-N-hydroxy-2-(1H-indol-3-yl)ethane-1-imine. S-[(E)-N-Hydroxy(indol-3-yl)acetimidoyl]-L-glutathione + H2O <=> (E)-1-(L-Cysteinylglycine-S-yl)-N-hydroxy-2-(1H-indol-3-yl)ethane-1-imine + L-Glutamate (R11793, EC 3.4.19.16). Catalysed by glucosinolate gamma-glutamyl hydrolase: AT2G23960, AT2G23970, GGP1 (AT4G30530), AT4G30540, GGP3 (AT4G30550).
Step 4: (E)-1-(L-Cysteinylglycine-S-yl)-N-hydroxy-2-(1H-indol-3-yl)ethane-1-imine => Indolylmethylthiohydroximate. Reaction R13766. No gene is listed for this step.
Step 5: Indolylmethylthiohydroximate <=> Indolylmethyl-desulfoglucosinolate. Indolylmethylthiohydroximate + UDP-glucose <=> Indolylmethyl-desulfoglucosinolate + UDP (R08164, EC 2.4.1.195). Catalysed by N-hydroxythioamide S-beta-glucosyltransferase: UGT74B1 (AT1G24100).
Step 6: Indolylmethyl-desulfoglucosinolate <=> Glucobrassicin. Indolylmethyl-desulfoglucosinolate + 3'-Phosphoadenylyl sulfate <=> Glucobrassicin + Adenosine 3',5'-bisphosphate (R08167, EC 2.8.2.24). Catalysed by aromatic desulfoglucosinolate sulfotransferase: SOT16 (AT1G74100).

Reaction sequence 71
Step 1: 1D-myo-Inositol 1,3,4-trisphosphate <=> 1D-myo-Inositol 1,3,4,6-tetrakisphosphate. ATP + 1D-myo-Inositol 1,3,4-trisphosphate <=> ADP + 1D-myo-Inositol 1,3,4,6-tetrakisphosphate (R03429, EC 2.7.1.159). Catalysed by inositol-1,3,4-trisphosphate 5/6-kinase / inositol-tetrakisphosphate 1-kinase: AT4G08170, AT4G33770, ITPK1 (AT5G16760); inositol-1,3,4-trisphosphate 5/6-kinase: ITPK4 (AT2G43980).
Step 2: 1D-myo-Inositol 1,3,4,6-tetrakisphosphate <=> 1D-myo-Inositol 1,3,4,5,6-pentakisphosphate. ATP + 1D-myo-Inositol 1,3,4,6-tetrakisphosphate <=> ADP + 1D-myo-Inositol 1,3,4,5,6-pentakisphosphate (R03478, EC 2.7.1.140). Catalysed by inositol-polyphosphate multikinase: IPK2a (AT5G07370), IPK2BETA (AT5G61760).
Step 3: 1D-myo-Inositol 1,3,4,5,6-pentakisphosphate <=> Phytic acid. Phytic acid + ADP <=> 1D-myo-Inositol 1,3,4,5,6-pentakisphosphate + ATP (R05202, EC 2.7.1.158). Catalysed by inositol-pentakisphosphate 2-kinase: AT1G22100, AT1G58643, AT1G58936, AT1G59312, IPK1 (AT5G42810).

Reaction sequence 72
Step 1: Naringenin <=> Dihydrokaempferol. Naringenin + 2-Oxoglutarate + Oxygen <=> Dihydrokaempferol + Succinate + CO2 (R02444, EC 1.14.11.9). Catalysed by naringenin 3-dioxygenase: F3H (AT3G51240).
Step 2: Dihydrokaempferol <=> cis-3,4-Leucopelargonidin. cis-3,4-Leucopelargonidin + NADP+ <=> Dihydrokaempferol + NADPH + H+ (R03123, EC 1.1.1.219). Catalysed by bifunctional dihydroflavonol 4-reductase/flavanone 4-reductase: DFR (AT5G42800).
Step 3: cis-3,4-Leucopelargonidin <=> Pelargonidin. cis-3,4-Leucopelargonidin + 2-Oxoglutarate + Oxygen <=> Pelargonidin + Succinate + CO2 + 2 H2O (R04276, EC 1.14.20.4). Catalysed by anthocyanidin synthase: AT4G22870, LDOX (AT4G22880).

Reaction sequence 73
Step 1: L-Glutamate <=> L-Glutamyl 5-phosphate. ATP + L-Glutamate <=> ADP + L-Glutamyl 5-phosphate (R00239, EC 2.7.2.11). Catalysed by delta-1-pyrroline-5-carboxylate synthetase: P5CS1 (AT2G39800), P5CS2 (AT3G55610).
Step 2: L-Glutamyl 5-phosphate <=> L-Glutamate 5-semialdehyde. L-Glutamate 5-semialdehyde + Orthophosphate + NADP+ <=> L-Glutamyl 5-phosphate + NADPH + H+ (R03313, EC 1.2.1.41). Catalysed by delta-1-pyrroline-5-carboxylate synthetase: P5CS1, P5CS2.
Step 3: L-Glutamate 5-semialdehyde <=> (S)-1-Pyrroline-5-carboxylate. L-Glutamate 5-semialdehyde <=> (S)-1-Pyrroline-5-carboxylate + H2O (R03314). Non-enzymatic.
Step 4: (S)-1-Pyrroline-5-carboxylate <=> L-Proline. Reaction R01251 (P5CR), as in step 3 of reaction sequence 61.

Reaction sequence 74
Step 1: Triacylglycerol <=> 1,2-Diacyl-sn-glycerol. Triacylglycerol + H2O <=> 1,2-Diacyl-sn-glycerol + Fatty acid (R02250, EC 3.1.1.3). Catalysed by TAG lipase / steryl ester hydrolase / phospholipase A2 / LPA acyltransferase: SDP1-LIKE, SDP1.
Step 2: 1,2-Diacyl-sn-glycerol <=> 1-Acylglycerol. 1,2-Diacyl-sn-glycerol + H2O <=> 1-Acylglycerol + Fatty acid (R02687, EC 3.1.1.3). Catalysed by TAG lipase / steryl ester hydrolase / phospholipase A2 / LPA acyltransferase: SDP1-LIKE, SDP1.
Step 3: 1-Acylglycerol <=> Glycerol. 1-Acylglycerol + H2O <=> Glycerol + Fatty acid (R01351, EC 3.1.1.23). Catalysed by acylglycerol lipase: AT1G11090, AT1G18360, AT1G73480.

Reaction sequence 75
Step 1: Choline <=> Betaine aldehyde. Choline + Oxygen + 2 Reduced ferredoxin + 2 H+ <=> Betaine aldehyde + 2 H2O + 2 Oxidized ferredoxin (R07409, EC 1.14.15.7). Catalysed by choline monooxygenase: AT4G29890.
Step 2: Betaine aldehyde <=> Betaine. Betaine aldehyde + NAD+ + H2O <=> Betaine + NADH + 2 H+ (R02565, EC 1.2.1.8). Catalysed by betaine-aldehyde dehydrogenase: ALDH10A8 (AT1G74920), ALDH10A9 (AT3G48170); aldehyde dehydrogenase family 7 member A1: ALDH7B4 (AT1G54100). Alternatively: Betaine aldehyde + NADP+ + H2O <=> Betaine + NADPH + 2 H+ (R02566, EC 1.2.1.8). Catalysed by betaine-aldehyde dehydrogenase: ALDH10A8, ALDH10A9; aldehyde dehydrogenase family 7 member A1: ALDH7B4.

Reaction sequence 76
Step 1: Nitrate <=> Nitrite. Nitrite + NAD+ + H2O <=> Nitrate + NADH + H+ (R00794, EC 1.7.1.1, 1.7.1.2). Catalysed by nitrate reductase (NAD(P)H): NIA2 (AT1G37130), NIA1 (AT1G77760). Alternatively: Nitrite + NADP+ + H2O <=> Nitrate + NADPH + H+ (R00796, EC 1.7.1.2, 1.7.1.3). Catalysed by nitrate reductase (NAD(P)H): NIA2, NIA1.
Step 2: Nitrite <=> Ammonia. Ammonia + 2 H2O + 6 Oxidized ferredoxin <=> Nitrite + 6 Reduced ferredoxin + 6 H+ (R00790, EC 1.7.7.1). Catalysed by ferredoxin-nitrite reductase: NIR1 (AT2G15620).

Reaction sequence 77
Step 1: Pectin <=> Pectate. Pectin + n H2O <=> n Methanol + Pectate (R02362, EC 3.1.1.11). Catalysed by pectinesterase: AT1G02810, PMEPCRA (AT1G11580), AT1G11590, PME2 (AT1G53830), PPME1 (AT1G69940), PE11 (AT2G21610), AT2G45220, VGDH1 (AT2G47030), AT2G47550, AT3G05610, AT3G05620, AT3G06830, AT3G10720, PME3 (AT3G14310), AT3G27980, PME31 (AT3G29090), AT3G43270, AT3G47400, AT3G60730, PME38 (AT4G00190), AT4G02300, AT4G02320, ATPMEPCRB (AT4G02330), AT4G03930, PME44 (AT4G33220), AT5G04970, AT5G07410, AT5G19730, AT5G27870, AT5G49180, AT5G51490, AT5G51500, QRT1 (AT5G55590), AT5G61680.
Step 2: Pectate <=> Digalacturonate. Pectate + H2O <=> Digalacturonate + Pectate (R02360, EC 3.2.1.15). Catalysed by polygalacturonase: AT1G05650, AT1G05660, AT1G65570, PGAZAT (AT2G41850), AT2G43860, AT2G43870, AT2G43880, AT2G43890, QRT2 (AT3G07970), AT3G15720, ADPG1 (AT3G57510), AT3G59850, AT4G32370, AT4G32375, AT4G32380, AT4G35670, AT5G14650, AT5G17200, AT5G27530, AT5G39910, AT5G44830, AT5G44840.
Step 3: Digalacturonate <=> D-Galacturonate. Digalacturonate + H2O <=> 2 D-Galacturonate (R07413, EC 3.2.1.67). Catalysed by galacturan 1,4-alpha-galacturonidase: PGA4 (AT1G02790), AT3G07820, AT3G07830, AT3G07850, AT3G14040, AT4G18180, AT5G48140.

Reaction sequence 78
Step 1: Ethanolamine <=> Ethanolamine phosphate. ATP + Ethanolamine <=> ADP + Ethanolamine phosphate (R01468, EC 2.7.1.82). Catalysed by ethanolamine kinase: emb1187 (AT2G26830); choline/ethanolamine kinase: CK1 (AT1G71697), AT1G74320, AT4G09760.
Step 2: Ethanolamine phosphate <=> CDP-ethanolamine. CTP + Ethanolamine phosphate <=> Diphosphate + CDP-ethanolamine (R02038, EC 2.7.7.14). Catalysed by ethanolamine-phosphate cytidylyltransferase: PECT1 (AT2G38670).
Step 3: CDP-ethanolamine <=> Phosphatidylethanolamine. CDP-ethanolamine + 1,2-Diacyl-sn-glycerol <=> CMP + Phosphatidylethanolamine (R02057, EC 2.7.8.1). Catalysed by ethanolaminephosphotransferase: AAPT1 (AT1G13560), AAPT2 (AT3G25585).

Reaction sequence 79
Step 1: Carbamoyl phosphate + L-Ornithine <=> L-Citrulline. Carbamoyl phosphate + L-Ornithine <=> Orthophosphate + L-Citrulline (R01398, EC 2.1.3.3). Catalysed by ornithine carbamoyltransferase: OTC (AT1G75330).
Step 2: L-Citrulline + L-Aspartate <=> N-(L-Arginino)succinate. ATP + L-Citrulline + L-Aspartate <=> AMP + Diphosphate + N-(L-Arginino)succinate (R01954, EC 6.3.4.5). Catalysed by argininosuccinate synthase: AT4G24830.
Step 3: N-(L-Arginino)succinate <=> L-Arginine + Fumarate. N-(L-Arginino)succinate <=> Fumarate + L-Arginine (R01086, EC 4.3.2.1). Catalysed by argininosuccinate lyase: AT5G10920.

Reaction sequence 80
Step 1: UDP-glucose <=> UDP-glucuronate. UDP-glucose + H2O + 2 NAD+ <=> UDP-glucuronate + 2 NADH + 2 H+ (R00286, EC 1.1.1.22). Catalysed by UDPglucose 6-dehydrogenase: UGD1 (AT1G26570), AT3G01010, UGD2 (AT3G29360), UGD3 (AT5G15490), UDG4 (AT5G39320).
Step 2: UDP-glucuronate <=> UDP-D-xylose. UDP-glucuronate <=> UDP-D-xylose + CO2 (R01384, EC 4.1.1.35). Catalysed by UDP-glucuronate decarboxylase: UXS6 (AT2G28760), UXS4 (AT2G47650), UXS5 (AT3G46440), UXS1 (AT3G53520), AUD1 (AT3G62830), UXS3 (AT5G59290); UDP-apiose/xylose synthase: AXS2 (AT1G08200), AXS1 (AT2G27860).
Step 3: UDP-D-xylose <=> UDP-L-arabinose. UDP-L-arabinose <=> UDP-D-xylose (R01473, EC 5.1.3.5). Catalysed by UDP-arabinose 4-epimerase: MUR4 (AT1G30620), MEE25 (AT2G34850), AT4G20460, DUR (AT5G44480).

Reaction sequence 81
Step 1: D-Glucose 1-phosphate <=> UDP-glucose. Reaction R00289 (UGP1, UGP2, USP, UGP3), as in step 1 of reaction sequence 48.
Step 2: UDP-glucose <=> UDP-6-sulfoquinovose. UDP-glucose + Sulfite <=> UDP-6-sulfoquinovose + H2O (R05775, EC 3.13.1.1). Catalysed by UDP-sulfoquinovose synthase: SQD1 (AT4G33030).
Step 3: UDP-6-sulfoquinovose + 1,2-Diacyl-sn-glycerol <=> Sulfoquinovosyldiacylglycerol. UDP-6-sulfoquinovose + 1,2-Diacyl-sn-glycerol <=> Sulfoquinovosyldiacylglycerol + UDP (R06867). Catalysed by sulfoquinovosyltransferase: SQD2 (AT5G01220).

Reaction sequence 82
Step 1: UDP-glucose <=> UDP-4-dehydro-6-deoxy-D-glucose. UDP-glucose <=> UDP-4-dehydro-6-deoxy-D-glucose + H2O (R00293, EC 4.2.1.76). Catalysed by UDP-glucose 4,6-dehydratase: MUM4 (AT1G53500), RHM1 (AT1G78570), RHM3 (AT3G14790).
Step 2: UDP-4-dehydro-6-deoxy-D-glucose <=> UDP-4-keto-rhamnose (R08704, EC 1.1.1.-, 5.1.3.-). Catalysed by 3,5-epimerase/4-reductase: NRS/ER (AT1G63000).
Step 3: UDP-4-keto-rhamnose <=> UDP-L-rhamnose. UDP-4-keto-rhamnose + NADPH + H+ <=> UDP-L-rhamnose + NADP+ (R08705, EC 1.1.1.-). Catalysed by 3,5-epimerase/4-reductase: NRS/ER.

Reaction sequence 83
Step 1: myo-Inositol <=> D-Glucuronate. myo-Inositol + Oxygen <=> D-Glucuronate + H2O (R01184, EC 1.13.99.1). Catalysed by inositol oxygenase: MIOX1 (AT1G14520), MIOX2 (AT2G19800), MIOX4 (AT4G26260), MIOX5 (AT5G56640).
Step 2: D-Glucuronate <=> D-Glucuronate 1-phosphate. ATP + D-Glucuronate <=> ADP + D-Glucuronate 1-phosphate (R01476, EC 2.7.1.43). Catalysed by glucuronokinase: GLCAK (AT3G01640), AT5G14470.
Step 3: D-Glucuronate 1-phosphate <=> UDP-glucuronate. UTP + D-Glucuronate 1-phosphate <=> Diphosphate + UDP-glucuronate (R01381, EC 2.7.7.64). Catalysed by UDP-sugar pyrophosphorylase: USP.

Reaction sequence 84
Step 1: Sulfate <=> Adenylyl sulfate. ATP + Sulfate <=> Diphosphate + Adenylyl sulfate (R00529, EC 2.7.7.4). Catalysed by 3'-phosphoadenosine 5'-phosphosulfate synthase: APS2 (AT1G19920), APS1 (AT3G22890), APS3 (AT4G14680), APS4 (AT5G43780).
Step 2: Adenylyl sulfate <=> Sulfite. AMP + Sulfite + Glutathione disulfide <=> Adenylyl sulfate + 2 Glutathione (R05717, EC 1.8.4.9). Catalysed by adenylyl-sulfate reductase (glutathione): APR2 (AT1G62180), APR1 (AT4G04610), APR3 (AT4G21990).
Step 3: Sulfite <=> Hydrogen sulfide. Hydrogen sulfide + 6 Oxidized ferredoxin + 3 H2O <=> Sulfite + 6 Reduced ferredoxin + 6 H+ (R00859, EC 1.8.7.1). Catalysed by sulfite reductase (ferredoxin): SIR (AT5G04590).

Reaction sequence 85
Step 1: L-Serine <=> O-Acetyl-L-serine. L-Serine + Acetyl-CoA <=> O-Acetyl-L-serine + CoA (R00586, EC 2.3.1.30). Catalysed by serine O-acetyltransferase: SERAT2;1 (AT1G55920), ATSERAT3;1 (AT2G17640), SERAT2;2 (AT3G13110), SERAT3;2 (AT4G35640), SERAT1;1 (AT5G56760).
Step 2: O-Acetyl-L-serine + Hydrogen sulfide <=> L-Cysteine. O-Acetyl-L-serine + Hydrogen sulfide <=> L-Cysteine + Acetate (R00897, EC 2.5.1.47). Catalysed by cysteine synthase: AT1G55880, OASB (AT2G43750), CYSD1 (AT3G04940), OASA2 (AT3G22460), OASC (AT3G59760), OASA1 (AT4G14880), CYSD2 (AT5G28020), DES1 (AT5G28030); L-3-cyanoalanine synthase/ cysteine synthase: CYSC1 (AT3G61440).

Reaction sequence 86
Step 1: L-Glutamate <=> gamma-L-Glutamyl-L-cysteine. ATP + L-Glutamate + L-Cysteine <=> ADP + Orthophosphate + gamma-L-Glutamyl-L-cysteine (R00894, EC 6.3.2.2). Catalysed by glutamate---cysteine ligase: GSH1 (AT4G23100).
Step 2: gamma-L-Glutamyl-L-cysteine <=> Glutathione. ATP + gamma-L-Glutamyl-L-cysteine + Glycine <=> ADP + Orthophosphate + Glutathione (R00497, EC 6.3.2.3). Catalysed by glutathione synthase: GSH2 (AT5G27380).

Reaction sequence 87
Step 1: Sphingosine <=> Sphingosine 1-phosphate. Sphingosine + ATP <=> Sphingosine 1-phosphate + ADP (R01926, EC 2.7.1.91). Catalysed by sphingosine kinase: SPHK2 (AT4G21534), SPHK1 (AT4G21540).
Step 2: Sphingosine 1-phosphate <=> Ethanolamine phosphate. Sphingosine 1-phosphate <=> Ethanolamine phosphate + Hexadecenal (R06516, EC 4.1.2.27). Catalysed by sphinganine-1-phosphate aldolase: DPL1 (AT1G27980).

Reaction sequence 88
Step 1: Homogentisate + all-trans-Nonaprenyl diphosphate <=> 2-Methyl-6-solanyl-1,4-benzoquinol. Homogentisate + all-trans-Nonaprenyl diphosphate <=> 2-Methyl-6-solanyl-1,4-benzoquinol + Diphosphate + CO2 (R08782, EC 2.5.1.117). Catalysed by homogentisate solanesyltransferase: HST (AT3G11945).
Step 2: 2-Methyl-6-solanyl-1,4-benzoquinol <=> Plastoquinol-9. S-Adenosyl-L-methionine + 2-Methyl-6-solanyl-1,4-benzoquinol <=> S-Adenosyl-L-homocysteine + Plastoquinol-9 (R10709, EC 2.1.1.295). Catalysed by MPBQ/MSBQ methyltransferase: APG1.

Reaction sequence 89
Step 1: L-Arabinose <=> beta-L-Arabinose 1-phosphate. ATP + L-Arabinose <=> ADP + beta-L-Arabinose 1-phosphate (R01754, EC 2.7.1.46). Catalysed by L-arabinokinase: AT3G42850, ARA1 (AT4G16130).
Step 2: beta-L-Arabinose 1-phosphate <=> UDP-L-arabinose. UTP + beta-L-Arabinose 1-phosphate <=> Diphosphate + UDP-L-arabinose (R03077, EC 2.7.7.64). Catalysed by UDP-sugar pyrophosphorylase: USP.

Reaction sequence 90
Step 1: GDP-mannose <=> GDP-4-dehydro-6-deoxy-D-mannose. GDP-mannose <=> GDP-4-dehydro-6-deoxy-D-mannose + H2O (R00888, EC 4.2.1.47). Catalysed by GDPmannose 4,6-dehydratase: MUR1 (AT3G51160), GMD1 (AT5G66280).

Name of this pathway: Metabolic pathways - Arabidopsis thaliana (thale cress)
KEGG pathway ath01100
